Alanine and Aspartate Metabolism in an organism or community that the file does not name
Subsystem of SRR9205925.asm1 (Gibbons-Lab/2021_microbiome_course_data), a genome-scale metabolic model of an organism or community that the file does not name. It holds 9 reactions and 15 genes.
The model file names no subsystems; reactions are grouped by the subsystem or pathway that their identifiers have in BiGG, VMH, KEGG or MetaCyc, so a group may be only a fragment of its pathway.

1. Alanine racemase, EC 5.1.1.1
   L-Alanine <=> D-Alanine  (cytosol)
   Genes: k141_127_40 or k141_78_25
   Rhea 20249, 20250; KEGG R00401; MetaNetX MNXR95693

2. L-alanine transaminase, EC 2.6.1.2
   2-Oxoglutarate + L-Alanine <=> L-Glutamate + Pyruvate  (cytosol)
   Genes: k141_116_42 or k141_128_32 or k141_41_33
   Rhea 19453, 19454; KEGG R00258; MetaNetX MNXR95698

3. Aspartate transaminase, EC 2.6.1.1
   2-Oxoglutarate + L-Aspartate <=> L-Glutamate + Oxaloacetate  (cytosol)
   Genes: k141_106_73 or k141_116_42 or k141_128_32 or k141_15_6 or k141_41_33 or k141_47_11
   Rhea 21824, 21825; KEGG R00355; MetaNetX MNXR96079

4. L-asparaginase, EC 3.5.1.1, 3.5.1.38, 3.5.5.4
   L-Asparagine + H2O => L-Aspartate + Ammonium  (periplasm)
   Genes: k141_13_41 or k141_64_6
   Rhea 21016, 21017; KEGG R00485; MetaNetX MNXR96056

5. L-asparaginase, EC 3.5.1.1, 3.5.1.38, 3.5.5.4
   L-Asparagine + H2O => L-Aspartate + Ammonium  (cytosol)
   Genes: k141_13_41 or k141_64_6 or k141_88_150
   Rhea 21016, 21017; KEGG R00485; MetaNetX MNXR96056

6. Asparagine synthase (glutamine-hydrolysing), EC 6.3.5.4
   L-Aspartate + ATP + L-Glutamine + H2O => AMP + L-Asparagine + L-Glutamate + H+ + Diphosphate  (cytosol)
   Genes: k141_67_16 or k141_88_150
   Rhea 12228, 12229; KEGG R00578; MetaNetX MNXR96059

7. Asparagine synthetase, EC 6.3.1.1, 6.3.5.4
   L-Aspartate + ATP + Ammonium => AMP + L-Asparagine + H+ + Diphosphate  (cytosol)
   Genes: k141_133_294 or k141_64_6 or k141_67_16
   Rhea 11372, 11373; KEGG R00483; MetaNetX MNXR96060

8. L-aspartate oxidase, EC 1.4.3.16, 1.4.3.2
   L-Aspartate + H2O + O2 => Hydrogen peroxide + Ammonium + Oxaloacetate  (cytosol)
   Genes: k141_18_25
   Rhea 19025, 19026; KEGG R00357; MetaNetX MNXR96088

9. L-aspartase, EC 4.3.1.1
   L-Aspartate => Fumarate + Ammonium  (cytosol)
   Genes: k141_64_8
   Rhea 16601, 16602; KEGG R00490; MetaNetX MNXR96099

Genes: k141_127_40, k141_78_25, k141_116_42, k141_128_32, k141_41_33, k141_13_41, k141_64_6, k141_88_150, k141_67_16, k141_133_294, k141_18_25, k141_64_8, k141_106_73, k141_15_6, k141_47_11